One subsystem of AGORA2 Streptococcus agalactiae STIR CD 14, a genome-scale metabolic model of Streptococcus agalactiae STIR CD 14, version 2.01: 4 reactions and 3 genes.

1. Dimethylallyltranstransferase, EC 2.5.1.1
   Dimethylallyl diphosphate + Isopentenyl diphosphate → Geranyl diphosphate + Diphosphate  (cytosol)
   Genes: unknown gene and SAG0124_RS114335 and unknown genes

2. Geranyltranstransferase, EC 2.5.1.10
   Geranyl diphosphate + Isopentenyl diphosphate → Farnesyl diphosphate + Diphosphate  (cytosol)
   Genes: unknown genes and SAG0124_RS114335 and unknown gene) or SAG0124_RS114335

3. Farnesyltranstransferase, EC 2.5.1.29
   Farnesyl diphosphate + Isopentenyl diphosphate → 2-trans,6-trans,10-trans-geranylgeranyl diphosphate(3-) + Diphosphate  (cytosol)
   Genes: SAG0124_RS113185

4. Farnesyltranstransferase (Trans, Trans, Cis-Geranylgeranyl Diphosphate-Generating), EC 2.5.1.-
   Farnesyl diphosphate + Isopentenyl diphosphate → Diphosphate + trans,trans,cis-Geranylgeranyl diphosphate  (cytosol)
   Genes: SAG0124_RS117600

Subsystem: Cholesterol metabolism